One subsystem of Stanieria-Cyanosphaera (paromita98/RECONSTRUCTION-OF-GENOME-SCALE-METABOLIC-MODEL), a genome-scale metabolic model of Stanieria cyanosphaera: 4 reactions and 2 genes.

1. Ethanol:NADP+ oxidoreductase, EC 1.1.1.2
   NADP + Ethanol <=> H+ + NADPH + Acetaldehyde  (cytosol)
   Genes: NC_019748_1_3754520_3757081
   KEGG R00746; MetaNetX MNXR95726

2. Glycerol:NADP+ oxidoreductase, EC 1.1.1.2
   NADP + Glycerol <=> H+ + NADPH + D-Glyceraldehyde  (cytosol)
   Genes: NC_019748_1_3754520_3757081 or NC_019748_1_95174_94347
   KEGG R01041; MetaNetX MNXR95711

3. indole-3-ethanol:NADP+ oxidoreductase, EC 1.1.1.2
   NADP + Tryptophol <=> H+ + NADPH + Indoleacetaldehyde  (cytosol)
   Genes: NC_019748_1_3754520_3757081
   KEGG R02680; MetaNetX MNXR107662

4. 6-Hydroxyhexanoate:NADP+ oxidoreductase, EC 1.1.1.2
   NADP + 6-Hydroxyhexanoate <=> H+ + NADPH + 6-Oxohexanoate  (cytosol)
   Genes: NC_019748_1_3754520_3757081
   KEGG R05231; MetaNetX MNXR109407

Subsystem: traumatin and (Z)-3-hexen-1-yl acetate biosynthesis